One subsystem of Lu2019 - Genome scale metabolic model for Saccharomyces cerevisiae - yeastGEM8.5.0 (BioModels BIOMD0000001063), a genome-scale metabolic model of Saccharomyces cerevisiae: 3 reactions and 8 genes.
The model assigns no subsystems; reactions are grouped by the KEGG pathway of their KEGG reaction, so a group may be only a fragment of its pathway.

- 6-(N-acetyl-alpha-D-glucosaminyl)-1-phosphatidyl-1D-myo-inositol + H2O <=> 6-(alpha-D-glucosaminyl)-1-phosphatidyl-1D-myo-inositol + acetate + H+ in the endoplasmic reticulum. GPI-anchor assembly, step 2 (EC 3.5.1.89), encoded by GPI12. PMID 10085243. KEGG R05917; MetaNetX MNXR95257. alternative MetaNetX ID MNXR95258 (PR #220) | KEGG ID curated (PR #220)
- UDP-N-acetyl-alpha-D-glucosamine + 1-phosphatidyl-1D-myo-inositol <=> H+ + UDP + G00143 in the endoplasmic reticulum. Phosphatidylinositol N-acetylglucosaminyltransferase subunit GPI19 (GPI-GlcNAc transferase complex subunit GPI19) (GPI-GnT subunit GPI19) (EC 2.4.1.198), encoded by GPI19 and GPI1 and GPI15 and GPI2 and SPT14 and ERI1. KEGG R05916; MetaNetX MNXR109940. added after new annotation (PR #142)
- dolichyl D-mannosyl phosphate + G00149 <=> dolichyl phosphate + H+ + G00140 in the endoplasmic reticulum. GPI mannosyltransferase 4 (EC 2.4.1.-) (GPI mannosyltransferase IV) (GPI-MT-IV), encoded by SMP3. KEGG R07129; MetaNetX MNXR110833. added after new annotation (PR #142)

Subsystem: Glycosylphosphatidylinositol(GPI)-anchor biosynthesis